One subsystem of bin_19 (hariszaf/microbetag), a genome-scale metabolic model of an organism or community that the file does not name: 5 reactions and 2 genes.
The model file names no subsystems; reactions are grouped by the subsystem or pathway that their identifiers have in BiGG, VMH, KEGG or MetaCyc, so a group may be only a fragment of its pathway.

- Cadmium [cytosol] + H+ [periplasm] => Cadmium [extracellular space] + H+ [cytosol]. Cadmium  Cd2  transport out via proton antiport  cytosolexternal, encoded by bin_19_peg_3342.
- Cadmium [periplasm] + H+ [periplasm] => Cadmium [extracellular space] + H+ [cytosol]. Cadmium  Cd2  transport out via proton antiport  periplasmexternal, encoded by bin_19_peg_3342.
- Copper [cytosol] + H+ [periplasm] + Potassium [periplasm] => Copper [periplasm] + H+ [cytosol] + Potassium [cytosol]. Copper  Cu2  transport out via proton antiport  periplasm, encoded by bin_19_peg_3573.
- H+ [periplasm] + Zinc [cytosol] => H+ [cytosol] + Zinc [extracellular space]. Zinc  Zn2  transport out via proton antiport  cytosolexternal, encoded by bin_19_peg_3342.
- H+ [periplasm] + Zinc [periplasm] => H+ [cytosol] + Zinc [extracellular space]. Zinc  Zn2  transport out via proton antiport  periplasmexternal, encoded by bin_19_peg_3342.

Genes: bin_19_peg_3342, bin_19_peg_3573

Subsystem: Heavy Metal Tolerance